One subsystem of Path2Models BMID000000141405, a genome-scale metabolic model of Acinetobacter baumannii (strain AYE): 22 reactions and 18 genes.
The model assigns no subsystems; reactions are grouped by the KEGG pathway of their KEGG reaction, so a group may be only a fragment of its pathway. Arrows are two-way because the pipeline did not curate directions.

1. S-adenosyl-L-methionine:3-(all-trans-octaprenyl)benzene-1,2-diol 2-O-methyltransferase, EC 2.1.1.222, 2.1.1.64
   H(+) + 2-methoxy-6-(all-trans-octaprenyl)phenol + S-adenosyl-L-homocysteine <-> S-adenosyl-L-methionine + 3-(all-trans-octaprenyl)benzene-1,2-diol  (intracellular)
   Genes: ABAYE3834
   KEGG R04988

2. R04987, EC 1.14.13.-
   3-(all-trans-octaprenyl)benzene-1,2-diol + H2O + NADP(+) <-> H(+) + 2-octaprenylphenol + dioxygen + NADPH  (intracellular)
   Genes: ABAYE3426
   KEGG R04987

3. 2-polyprenylphenol,NADPH:oxygen oxidoreductase (6-hydroxylating)
   H2O + NADP(+) + 2-Polyprenyl-6-hydroxyphenol <-> H(+) + dioxygen + 2-Polyprenylphenol + NADPH  (intracellular)
   Genes: ABAYE3426
   KEGG R08768

4. 4-Hydroxyphenylpyruvate:oxygen oxidoreductase (hydroxylating,decarboxylating), EC 1.13.11.27
   CO(2) + homogentisate <-> 3-(4-hydroxyphenyl)pyruvate + dioxygen  (intracellular)
   Genes: ABAYE0064 or MetaCyc_GJXF_65_MONOMER
   KEGG R02521

5. L-tyrosine:2-oxoglutarate aminotransferase, EC 2.6.1.1, 2.6.1.5, 2.6.1.57, 2.6.1.9
   2-oxoglutarate + L-tyrosine zwitterion <-> 3-(4-hydroxyphenyl)pyruvate + L-glutamate  (intracellular)
   Genes: ABAYE0951 or ABAYE3130 or ABAYE3795 or MetaCyc_GJXF_3659_MONOMER
   KEGG R00734

6. R08775, EC 1.14.13.-
   H2O + NADP(+) + 2-Polyprenyl-3-methyl-5-hydroxy-6-methoxy-1,4-benzoquinone <-> H(+) + dioxygen + NADPH + 2-Polyprenyl-3-methyl-6-methoxy-1,4-benzoquinone  (intracellular)
   Genes: ABAYE1427
   KEGG R08775

7. R08774, EC 2.1.1.201
   S-adenosyl-L-homocysteine + 2-Polyprenyl-3-methyl-6-methoxy-1,4-benzoquinone <-> S-adenosyl-L-methionine + 2-Polyprenyl-6-methoxy-1,4-benzoquinone  (intracellular)
   Genes: ABAYE3424
   KEGG R08774

8. R08773, EC 1.14.13.-
   H2O + 2-Polyprenyl-6-methoxy-1,4-benzoquinone <-> dioxygen + 2-Polyprenyl-6-methoxyphenol  (intracellular)
   Genes: ABAYE2678
   KEGG R08773

9. S-adenosyl-L-methionine:3-polyprenylcatechol 1-O-methyltransferase, EC 2.1.1.222
   H(+) + S-adenosyl-L-homocysteine + 2-Polyprenyl-6-methoxyphenol <-> S-adenosyl-L-methionine + 2-Polyprenyl-6-hydroxyphenol  (intracellular)
   Genes: ABAYE3834
   KEGG R08769

10. R08781, EC 2.1.1.114, 2.1.1.64
   S-adenosyl-L-homocysteine + Ubiquinone <-> S-adenosyl-L-methionine + 2-Polyprenyl-3-methyl-5-hydroxy-6-methoxy-1,4-benzoquinone  (intracellular)
   Genes: ABAYE3834
   KEGG R08781

11. R05614, EC 2.1.1.64
   H(+) + S-adenosyl-L-homocysteine + Ubiquinone-8 <-> S-adenosyl-L-methionine + 5-hydroxy-6-methoxy-3-methyl-2-octaprenyl-1,4-benzoquinone  (intracellular)
   Genes: ABAYE3834
   KEGG R05614

12. R06859, EC 2.1.1.163
   H(+) + Phylloquinone + S-adenosyl-L-homocysteine <-> S-adenosyl-L-methionine + demethylphylloquinone  (intracellular)
   Genes: ABAYE3424
   KEGG R06859

13. S-adenosyl-L-methione:demethylmenaquinone methyltransferase, EC 2.1.1.163
   H(+) + S-adenosyl-L-homocysteine + Menaquinone <-> S-adenosyl-L-methionine + 2-Demethylmenaquinone  (intracellular)
   Genes: ABAYE3424
   KEGG R04993

14. methyltransferase, EC 2.1.1.163, 2.1.1.201
   H(+) + S-adenosyl-L-homocysteine + 2-Octaprenyl-3-methyl-6-methoxy-1,4-benzoquinone <-> S-adenosyl-L-methionine + 6-methoxy-2-octaprenyl-1,4-benzoquinone  (intracellular)
   Genes: ABAYE3424
   KEGG R04990

15. R04989, EC 1.14.13.-
   2-methoxy-6-(all-trans-octaprenyl)phenol + dioxygen + NADPH <-> 6-methoxy-2-octaprenyl-1,4-benzoquinone + H2O + NADP(+)  (intracellular)
   Genes: ABAYE2678
   KEGG R04989

16. R04984, EC 1.14.13.-
   H(+) + H2O + NADP(+) + 2-Hexaprenyl-3-methyl-5-hydroxy-6-methoxy-1,4-benzoquinone <-> H(+) + dioxygen + NADPH + 2-Hexaprenyl-3-methyl-6-methoxy-1,4-benzoquinone  (intracellular)
   Genes: ABAYE1427
   KEGG R04984

17. NADH:menaquinone oxidoreductase, EC 1.6.5.2
   H(+) + NADH(2-) + Menaquinone <-> NAD(+) + Menaquinol  (intracellular)
   Genes: ABAYE0712
   KEGG R02964

18. NADH:phylloquinone oxidoreductase, EC 1.6.5.2
   H(+) + NADH(2-) + Phylloquinone <-> phyllohydroquinone + NAD(+)  (intracellular)
   Genes: ABAYE0712
   KEGG R03816

19. chorismate pyruvate-lyase (4-hydroxybenzoate-forming), EC 4.1.3.40
   4-hydroxybenzoate + pyruvate <-> chorismate(2-)  (intracellular)
   Genes: ABAYE1127 or MetaCyc_GJXF_1105_MONOMER
   KEGG R01302

20. chorismate hydroxymutase, EC 5.4.4.2, 5.4.99.6
   chorismate(2-) <-> isochorismate(2-)  (intracellular)
   Genes: ABAYE1104 or MetaCyc_GJXF_1083_MONOMER
   KEGG R01717

21. Polyisopentenylpyrolinate:4-hydroxybenzoate nonaprenyltransferase, EC 2.5.1.-, 2.5.1.39
   H(+) + diphosphate(3-) + 4-Hydroxy-3-polyprenylbenzoate <-> 4-hydroxybenzoate + all-trans-Polyprenyl diphosphate  (intracellular)
   Genes: ABAYE1128
   KEGG R05000

22. all-trans-octaprenyl-diphosphate:4-hydroxybenzoate 3-octaprenyltransferase, EC 2.5.1.-, 2.5.1.39
   4-hydroxybenzoate + all-trans-Octaprenyl diphosphate <-> diphosphate(3-) + 4-hydroxy-3-octaprenylbenzoate  (intracellular)
   Genes: ABAYE1128 or MetaCyc_GJXF_1106_MONOMER
   KEGG R05615

Genes: ABAYE3834, ABAYE3426, ABAYE1127, MetaCyc_GJXF_1105_MONOMER, ABAYE1104, MetaCyc_GJXF_1083_MONOMER, ABAYE0064, MetaCyc_GJXF_65_MONOMER, ABAYE1128, MetaCyc_GJXF_1106_MONOMER, ABAYE3424, ABAYE1427, ABAYE2678, ABAYE0712, ABAYE0951, ABAYE3130, ABAYE3795, MetaCyc_GJXF_3659_MONOMER

Subsystem: Ubiquinone and other terpenoid-quinone biosynthesis